One subsystem of model_Tgondii_diamond (BioSystemsUM/merlinv4_paper), a genome-scale metabolic model of Toxoplasma gondii ME49: 23 reactions and 20 genes.

reaction | equation | compartment | EC | gene rule | PMID
7,8-Dihydroneopterin 3'-triphosphate + 3 H2O <=> 7,8-Dihydroneopterin + 3 Orthophosphate | 3 H2O + 7,8-Dihydroneopterin 3'-triphosphate <-> 3 Orthophosphate + 7,8-Dihydroneopterin | inside | 3.1.3.1 | TGME49_252380 or TGME49_265830 | -
Chorismate + L-Glutamine <=> 4-Amino-4-deoxychorismate + L-Glutamate | Chorismate + L-Glutamine <-> L-Glutamate + 4-Amino-4-deoxychorismate | inside | 2.6.1.85 | TGME49_319680 or TGME49_202920 | -
ATP + Dihydropteroate + L-Glutamate <=> ADP + Orthophosphate + Dihydrofolate | L-Glutamate + ATP + Dihydropteroate <-> ADP + Dihydrofolate + Orthophosphate | inside | 6.3.2.17, 6.3.2.12 | TGME49_271350 | -
THF-polyglutamate + (n-1) H2O <=> Tetrahydrofolate + (n-1) L-Glutamate | H2O + THF-polyglutamate <-> L-Glutamate + Tetrahydrofolate | inside | 3.4.19.9 | TGME49_243350 | -
ATP + Molybdopterin <=> Diphosphate + Adenylated molybdopterin | ATP + Molybdopterin <-> Diphosphate + Adenylated molybdopterin | inside | 2.7.7.75 | TGME49_293480 | -
7,8-Dihydroneopterin 3'-triphosphate + H2O <=> 2,5-Diamino-6-(5'-triphosphoryl-3',4'-trihydroxy-2'-oxopentyl)-amino-4-oxopyrimidine | H2O + 7,8-Dihydroneopterin 3'-triphosphate <-> 2,5-Diamino-6-(5'-triphosphoryl-3',4'-trihydroxy-2'-oxopentyl)-amino-4-oxopyrimidine | inside | 3.5.4.16 | TGME49_253780 | -
2,5-Diaminopyrimidine nucleoside triphosphate <=> 2,5-Diamino-6-(5'-triphosphoryl-3',4'-trihydroxy-2'-oxopentyl)-amino-4-oxopyrimidine | 2,5-Diaminopyrimidine nucleoside triphosphate <-> 2,5-Diamino-6-(5'-triphosphoryl-3',4'-trihydroxy-2'-oxopentyl)-amino-4-oxopyrimidine | inside | 3.5.4.16 | TGME49_253780 | -
GTP + H2O <=> Formamidopyrimidine nucleoside triphosphate | H2O + GTP <-> Formamidopyrimidine nucleoside triphosphate | inside | 3.5.4.16 | TGME49_253780 | -
Formamidopyrimidine nucleoside triphosphate + H2O <=> 2,5-Diaminopyrimidine nucleoside triphosphate + Formate | H2O + Formamidopyrimidine nucleoside triphosphate <-> 2,5-Diaminopyrimidine nucleoside triphosphate + Formate | inside | 3.5.4.16 | TGME49_253780 | -
7,8-Dihydrobiopterin + NADP+ <=> Sepiapterin + NADPH + H+ | NADP+ + 7,8-Dihydrobiopterin <-> Sepiapterin + H+ + NADPH | inside | 1.1.1.184, 1.1.1.153 | TGME49_290890 or TGME49_306450 or TGME49_231920 | -
6-Hydroxymethyl-7,8-dihydropterin diphosphate + 4-Aminobenzoate <=> Diphosphate + Dihydropteroate | 6-Hydroxymethyl-7,8-dihydropterin diphosphate + 4-Aminobenzoate <-> Diphosphate + Dihydropteroate | inside | 2.5.1.15 | TGME49_259550 | -
6-(Hydroxymethyl)-7,8-dihydropterin + 4-Aminobenzoate <=> Dihydropteroate + H2O | 6-(Hydroxymethyl)-7,8-dihydropterin + 4-Aminobenzoate <-> H2O + Dihydropteroate | inside | 2.5.1.15 | TGME49_259550 | -
7,8-Dihydroneopterin 3'-triphosphate <=> 6-Pyruvoyltetrahydropterin + Triphosphate | 7,8-Dihydroneopterin 3'-triphosphate <-> Triphosphate + 6-Pyruvoyltetrahydropterin | inside | 4.2.3.12 | TGME49_305800 | -
6-(1'-Hydroxy-2'-oxopropyl)-tetrahydropterin + NADP+ <=> 6-Pyruvoyltetrahydropterin + NADPH + H+ | NADP+ + 6-(1'-Hydroxy-2'-oxopropyl)-tetrahydropterin <-> H+ + NADPH + 6-Pyruvoyltetrahydropterin | inside | 1.1.1.213, 1.1.1.153 | TGME49_231920 | -
6-Lactoyl-5,6,7,8-tetrahydropterin + NADP+ <=> 6-Pyruvoyltetrahydropterin + NADPH + H+ | 6-Lactoyl-5,6,7,8-tetrahydropterin + NADP+ <-> H+ + NADPH + 6-Pyruvoyltetrahydropterin | inside | 1.1.1.220, 1.1.1.21, 1.1.1.184 | TGME49_270100 or TGME49_281620 or TGME49_290890 or TGME49_306450 | -
Tetrahydrobiopterin + 2 NADP+ <=> 6-Pyruvoyltetrahydropterin + 2 NADPH + 2 H+ | Tetrahydrobiopterin + 2 NADP+ <-> 2 H+ + 2 NADPH + 6-Pyruvoyltetrahydropterin | inside | 1.1.1.153 | TGME49_231920 | -
Dihydrobiopterin + NADH + H+ <=> Tetrahydrobiopterin + NAD+ | H+ + NADH + Dihydrobiopterin <-> Tetrahydrobiopterin + NAD+ | inside | 1.5.1.34 | TGME49_285750 | -
Dihydrobiopterin + NADPH + H+ <=> Tetrahydrobiopterin + NADP+ | H+ + NADPH + Dihydrobiopterin <-> Tetrahydrobiopterin + NADP+ | inside | 1.5.1.34 | TGME49_285750 | -
Tetrahydrobiopterin + NADP+ <=> 6-Lactoyl-5,6,7,8-tetrahydropterin + NADPH + H+ | Tetrahydrobiopterin + NADP+ <-> H+ + 6-Lactoyl-5,6,7,8-tetrahydropterin + NADPH | inside | 1.1.1.153 | TGME49_231920 | -
Tetrahydrobiopterin + NADP+ <=> 6-(1'-Hydroxy-2'-oxopropyl)-tetrahydropterin + NADPH + H+ | Tetrahydrobiopterin + NADP+ <-> H+ + NADPH + 6-(1'-Hydroxy-2'-oxopropyl)-tetrahydropterin | inside | 1.1.1.21 | TGME49_270100 or TGME49_281620 | -
L-Phenylalanine + Tetrahydrobiopterin + Oxygen <=> L-Tyrosine + 4a-Hydroxytetrahydrobiopterin | Oxygen + Tetrahydrobiopterin + L-Phenylalanine <-> 4a-Hydroxytetrahydrobiopterin + L-Tyrosine | inside | 1.14.16.1 | AAH2 [TGME49_212740] or AAH1 [TGME49_287510] or TGME49_212710 | -
4a-Hydroxytetrahydrobiopterin <=> Dihydrobiopterin + H2O | 4a-Hydroxytetrahydrobiopterin <-> H2O + Dihydrobiopterin | inside | 4.2.1.96 | TGME49_226010 | -
L-Tryptophan + Tetrahydrobiopterin + Oxygen <=> 5-Hydroxy-L-tryptophan + 4a-Hydroxytetrahydrobiopterin | Oxygen + Tetrahydrobiopterin + L-Tryptophan <-> 4a-Hydroxytetrahydrobiopterin + 5-Hydroxy-L-tryptophan | inside | 1.14.16.4 | TGME49_212710 or AAH2 [TGME49_212740] or AAH1 [TGME49_287510] | -

Subsystem: Folate biosynthesis